One subsystem of 459472.19 (emmamglass/ProbioticsAndWomensHealth), a genome-scale metabolic model of Planococcus glaciei: 4 reactions and 5 genes.
The model file names no subsystems; reactions are grouped by the subsystem or pathway that their identifiers have in BiGG, VMH, KEGG or MetaCyc, so a group may be only a fragment of its pathway.
The model names genes by KEGG entries, such as play:DNR44_008815. These are probably homologs, not this organism's own genes.

1. glutarate-semialdehyde:NAD+ oxidoreductase, EC 1.2.1.20
   5-Oxopentanoate + H2O + NAD <=> Glutarate + NADH + 2 H+  (cytosol)
   Genes: play:DNR44_008815 or bce:BC2241

2. Acetyl-CoA:N6-hydroxy-L-lysine 6-acetyltransferase, EC 2.3.1.102
   N6-Hydroxy-L-lysine + Acetyl-CoA => N6-Acetyl-N6-hydroxylysine + CoA  (cytosol)
   Genes: hrr:HZS55_05375

3. D-Lysine:2-oxocarboxylate aminotransferase, EC 2.6.1.21
   D-Lysine + 2-Oxo acid <=> 2-Oxo-6-aminocaproate + D-Amino acid  (cytosol)
   Genes: prt:AUC31_03770

4. Butanoyl-CoA:acetoacetate CoA-transferase, EC 2.8.3.9
   Butyryl-CoA + Acetoacetate <=> Butyrate + Acetoacetyl-CoA  (cytosol)
   Genes: pgq:FK545_06335

Genes: play:DNR44_008815, bce:BC2241, hrr:HZS55_05375, prt:AUC31_03770, pgq:FK545_06335

Subsystem: Lysine degradation